Glycine, serine and threonine metabolism in Frankia sp. (strain CcI3)
Subsystem of Path2Models BMID000000141196, a genome-scale metabolic model of Frankia sp. (strain CcI3). It holds 33 reactions and 53 genes.
The model assigns no subsystems; reactions are grouped by the KEGG pathway of their KEGG reaction, so a group may be only a fragment of its pathway. Arrows are two-way because the pipeline did not curate directions.

1. L-2,4-diaminobutyrate:2-oxoglutarate 4-aminotransferase, EC 2.6.1.-, 2.6.1.76
   2-oxoglutarate + L-2,4-diazaniumylbutyrate <-> L-aspartate 4-semialdehyde + L-glutamate  (intracellular)
   Genes: Francci3_4054

2. L-Aspartate-4-semialdehyde:NADP+ oxidoreductase (phosphorylating), EC 1.2.1.11
   H(+) + 4-phosphonato-L-aspartic acid(2-) + NADPH <-> L-aspartate 4-semialdehyde + NADP(+) + phosphate  (intracellular)
   Genes: Francci3_0261 or MetaCyc_GI1F_266_MONOMER

3. L-Homoserine:NAD+ oxidoreductase, EC 1.1.1.3
   H(+) + NADH(2-) + L-aspartate 4-semialdehyde <-> L-homoserine zwitterion + NAD(+)  (intracellular)
   Genes: Francci3_3725

4. ATP:L-homoserine O-phosphotransferase, EC 2.7.1.39
   H(+) + O-phosphonato-L-homoserine(2-) + ADP <-> ATP + L-homoserine zwitterion  (intracellular)
   Genes: Francci3_3723 or MetaCyc_GI1F_3771_MONOMER

5. L-homoserine:NADP+ oxidoreductase, EC 1.1.1.3
   H(+) + L-aspartate 4-semialdehyde + NADPH <-> L-homoserine zwitterion + NADP(+)  (intracellular)
   Genes: Francci3_3725 or MetaCyc_GI1F_3773_MONOMER

6. p-Cumic alcohol:NADP+ oxidoreductase, EC 1.2.1.8
   H2O + betaine aldehyde + NADP(+) <-> 2 H(+) + betaine + NADPH  (intracellular)
   Genes: Francci3_3777

7. p-cumic alcohol:NAD+ oxidoreductase, EC 1.2.1.3, 1.2.1.8
   H2O + betaine aldehyde + NAD(+) <-> 2 H(+) + NADH(2-) + betaine  (intracellular)
   Genes: Francci3_3777

8. Trimethylaminoacetate:L-homosysteine S-methyltransferase, EC 2.1.1.5
   homocysteine zwitterion + betaine <-> N,N-dimethylglycine zwitterion + L-methionine zwitterion  (intracellular)
   Genes: Francci3_0112 or Francci3_1991

9. 3-Phospho-D-glycerate:NAD+ 2-oxidoreductase, EC 1.1.1.95
   H(+) + NADH(2-) + 3-phospho-hydroxypyruvate <-> 3-phospho-D-glycerate + NAD(+)  (intracellular)
   Genes: Francci3_3637 or MetaCyc_GI1F_3682_MONOMER

10. 2-Phospho-D-glycerate 2,3-phosphomutase, EC 5.4.2.1, 5.4.2.4
   3-phospho-D-glycerate <-> 2-phospho-D-glycerate  (intracellular)
   Genes: Francci3_0468 or Francci3_1234 or MetaCyc_GI1F_521_MONOMER or MetaCyc_GI1F_1258_MONOMER or MetaCyc_GI1F_2383_MONOMER or MetaCyc_GI1F_2679_MONOMER or MetaCyc_GI1F_3285_MONOMER or MetaCyc_GI1F_481_MONOMER

11. ATP:(R)-glycerate 2-phosphotransferase, EC 2.7.1.165, 2.7.1.31
   H(+) + 2-phospho-D-glycerate + ADP <-> D-glycerate + ATP  (intracellular)
   Genes: MetaCyc_GI1F_2416_MONOMER

12. ATP:(R)-glycerate 3-phosphotransferase, EC 2.7.1.31
   H(+) + 3-phospho-D-glycerate + ADP <-> D-glycerate + ATP  (intracellular)
   Genes: Francci3_4457 or MetaCyc_GI1F_4526_MONOMER

13. D-Glycerate:NADP+ 2-oxidoreductase, EC 1.1.1.79, 1.1.1.81, 1.1.1.92
   H(+) + 3-hydroxypyruvate + NADPH <-> D-glycerate + NADP(+)  (intracellular)
   Genes: MetaCyc_GI1F_3682_MONOMER

14. dihydrolipoylprotein:NAD+ oxidoreductase, EC 1.8.1.4
   H(+) + NADH(2-) + lipoylprotein <-> dihydrolipoylprotein + NAD(+)  (intracellular)
   Genes: Francci3_0696 or Francci3_3134

15. S-aminomethyldihydrolipoylprotein:(6S)-tetrahydrofolate aminomethyltransferase (ammonia-forming), EC 2.1.2.10
   NH4(+) + dihydrolipoylprotein + (6R)-5,10-methylenetetrahydrofolate <-> (6S)-5,6,7,8-tetrahydrofolate + S(8)-aminomethyldihydrolipoylprotein  (intracellular)
   Genes: Francci3_3132 or Francci3_0624 or Francci3_3717

16. glycine:lipoylprotein oxidoreductase (decarboxylating and acceptor-aminomethylating), EC 1.4.4.2
   CO(2) + S(8)-aminomethyldihydrolipoylprotein <-> glycine + lipoylprotein  (intracellular)
   Genes: Francci3_4065

17. L-Allothreonine acetaldehyde-lyase, EC 4.1.2.48, 4.1.2.49, 4.1.2.5
   glycine + acetaldehyde <-> L-allothreonine zwitterion  (intracellular)
   Genes: Francci3_0183

18. 5,10-Methylenetetrahydrofolate:glycine hydroxymethyltransferase, EC 2.1.2.1
   (6R)-5,10-methylenetetrahydrofolate + H2O + glycine <-> L-serine + (6S)-5,6,7,8-tetrahydrofolate  (intracellular)
   Genes: Francci3_0624 or Francci3_3717 or Francci3_3132 or MetaCyc_GI1F_641_MONOMER or MetaCyc_GI1F_3765_MONOMER

19. L-serine hydro-lyase (adding homocysteine; L-cystathionine-forming), EC 4.2.1.22
   H2O + L-cystathionine dizwitterion <-> homocysteine zwitterion + L-serine  (intracellular)
   Genes: Francci3_0375 or MetaCyc_GI1F_384_MONOMER

20. L-serine ammonia-lyase, EC 4.2.1.13, 4.3.1.15, 4.3.1.17, 4.3.1.19
   NH4(+) + pyruvate <-> L-serine  (intracellular)
   Genes: Francci3_0646

21. L-serine hydro-lyase [adding 1-C-(indol-3-yl)glycerol 3-phosphate; L-tryptophan and glyceraldehyde-3-phosphate-forming], EC 4.2.1.20
   H2O + D-glyceraldehyde 3-phosphate + L-tryptophan zwitterion <-> L-serine + (1S,2R)-1-C-(indol-3-yl)glycerol 3-phosphate(2-)  (intracellular)
   Genes: Francci3_3015 or Francci3_3016 or MetaCyc_GI1F_3050_MONOMER or MetaCyc_GI1F_3051_MONOMER

22. L-serine hydro-lyase (adding hydrogen sulfide, L-cysteine-forming), EC 4.2.1.22, 4.4.1.1
   H2O + L-cysteine zwitterion <-> H(+) + L-serine + hydrogen sulfide  (intracellular)
   Genes: Francci3_0375

23. L-Serine:glyoxylate aminotransferase, EC 2.6.1.45
   L-serine + glyoxylate <-> glycine + 3-hydroxypyruvate  (intracellular)
   Genes: Francci3_0624 or Francci3_3717

24. L-threonine acetaldehyde-lyase (glycine-forming), EC 4.1.2.48, 4.1.2.5
   glycine + acetaldehyde <-> L-threonine zwitterion  (intracellular)
   Genes: Francci3_0183 or MetaCyc_GI1F_188_MONOMER

25. L-threonine ammonia-lyase (2-oxobutanoate-forming), EC 4.3.1.19
   NH4(+) + 2-oxobutanoate <-> L-threonine zwitterion  (intracellular)
   Genes: Francci3_0646 or MetaCyc_GI1F_663_MONOMER

26. O-phospho-L-homoserine phosphate-lyase (adding water;L-threonine-forming), EC 4.2.3.1, 4.2.99.2
   O-phosphonato-L-homoserine(2-) + H2O <-> L-threonine zwitterion + phosphate  (intracellular)
   Genes: Francci3_3724 or Francci3_4397 or MetaCyc_GI1F_3772_MONOMER or MetaCyc_GI1F_4465_MONOMER

27. L-threonine:NAD+ oxidoreductase, EC 1.1.1.103
   2 H(+) + NADH(2-) + L-2-amino-3-oxobutanoate <-> L-threonine zwitterion + NAD(+)  (intracellular)

28. O-phospho-L-serine phosphohydrolase, EC 3.1.3.2, 3.1.3.26, 3.1.3.3, 3.1.3.8
   H2O + O-phospho-L-serine <-> L-serine + phosphate  (intracellular)

29. 3-Phosphoserine:2-oxoglutarate aminotransferase, EC 2.6.1.52
   2-oxoglutarate + O-phospho-L-serine <-> 3-phospho-hydroxypyruvate + L-glutamate  (intracellular)
   Genes: Francci3_0082 or MetaCyc_GI1F_83_MONOMER

30. ATP:L-aspartate 4-phosphotransferase, EC 2.7.2.4
   ATP + L-aspartate(1-) <-> 4-phosphonato-L-aspartic acid(2-) + ADP  (intracellular)
   Genes: Francci3_0262 or Francci3_2071 or MetaCyc_GI1F_267_MONOMER or MetaCyc_GI1F_2104_MONOMER

31. L-2,4-diaminobutanoate carboxy-lyase, EC 4.1.1.86
   H(+) + L-2,4-diazaniumylbutyrate <-> CO(2) + propane-1,3-diamine  (intracellular)
   Genes: Francci3_4055

32. L-cystathionine cysteine-lyase (deaminating; 2-oxobutanoate-forming), EC 4.4.1.1
   H2O + L-cystathionine dizwitterion <-> NH4(+) + 2-oxobutanoate + L-cysteine zwitterion  (intracellular)
   Genes: MetaCyc_GI1F_383_MONOMER

33. aminoacetone:oxygen oxidoreductase(deaminating), EC 1.4.3.21, 1.4.3.4
   NH4(+) + hydrogen peroxide + methylglyoxal <-> ammonioacetone + H2O + dioxygen  (intracellular)

Genes: Francci3_0468, Francci3_1234, MetaCyc_GI1F_521_MONOMER, MetaCyc_GI1F_1258_MONOMER, MetaCyc_GI1F_2383_MONOMER, MetaCyc_GI1F_2679_MONOMER, MetaCyc_GI1F_3285_MONOMER, MetaCyc_GI1F_481_MONOMER, Francci3_4054, Francci3_3777, Francci3_4457, MetaCyc_GI1F_4526_MONOMER, Francci3_3637, MetaCyc_GI1F_3682_MONOMER, Francci3_0375, MetaCyc_GI1F_384_MONOMER, Francci3_0183, Francci3_0262, Francci3_2071, MetaCyc_GI1F_267_MONOMER, MetaCyc_GI1F_2104_MONOMER, Francci3_0082, MetaCyc_GI1F_83_MONOMER, Francci3_0624, Francci3_3717, Francci3_3132, MetaCyc_GI1F_641_MONOMER, MetaCyc_GI1F_3765_MONOMER, Francci3_0646, MetaCyc_GI1F_663_MONOMER, MetaCyc_GI1F_188_MONOMER, Francci3_3724, Francci3_4397, MetaCyc_GI1F_3772_MONOMER, MetaCyc_GI1F_4465_MONOMER, Francci3_0261, MetaCyc_GI1F_266_MONOMER, Francci3_3723, MetaCyc_GI1F_3771_MONOMER, Francci3_4065, Francci3_3725, MetaCyc_GI1F_3773_MONOMER, Francci3_0696, Francci3_3134, Francci3_3015, Francci3_3016, MetaCyc_GI1F_3050_MONOMER, MetaCyc_GI1F_3051_MONOMER, Francci3_4055, Francci3_0112, Francci3_1991, MetaCyc_GI1F_2416_MONOMER, MetaCyc_GI1F_383_MONOMER